AGORA2 Lactobacillus iners AB 1: Pyruvate metabolism
Organism: Lactobacillus iners AB 1
9 reactions and 16 genes.
Reactions are grouped by the subsystem they have in other AGORA2 strains.

1. acetaldehyde dehydrogenase (acetylating), EC 1.2.1.10
   Acetaldehyde + Coenzyme A + Nicotinamide adenine dinucleotide ⇌ Acetyl-CoA + proton + Nicotinamide adenine dinucleotide - reduced  (cytoplasm)
   Genes: LINAB1_RS0106300

2. phosphotransacetylase, EC 2.3.1.8
   Acetyl-CoA + hydrogenphosphate ⇌ Acetyl phosphate + Coenzyme A  (cytoplasm)
   Genes: LINAB1_RS0106240 or WP_006729018.1

3. acetate kinase, EC 2.7.2.1
   Acetate + ATP ⇌ Acetyl phosphate + ADP  (cytoplasm)
   Genes: LINAB1_RS0106295 or LINAB1_RS0106050 or WP_006729007.1 or WP_006729051.1

4. (R)-Acetoin racemase
   (R)-Acetoin ⇌ (S)-Acetoin  (cytoplasm)
   Genes: rpe [WP_006732291.1] or LINAB1_RS0104105

5. alcohol dehydrogenase (glycerol), EC 1.1.1.1
   D-Glyceraldehyde + proton + Nicotinamide adenine dinucleotide - reduced ⇌ Glycerol + Nicotinamide adenine dinucleotide  (cytoplasm)
   Genes: LINAB1_RS0106300

6. Dihydroxyacetone phosphotransferase, EC 2.7.1.121
   glycerone + Phosphoenolpyruvate → Dihydroxyacetone phosphate + Pyruvate  (cytoplasm)
   Genes: LINAB1_RS0102730 or LINAB1_RS0102730 or LINAB1_RS0102735 or LINAB1_RS0102740

7. L-Lactate dehydrogenase, irreversible
   2 Ferricytochrome c + L-lactate → 2 Ferrocytochrome C + 2 proton + Pyruvate  (cytoplasm)
   Genes: LINAB1_RS0100970 or WP_006729607.1 or LINAB1_RS0100475 or WP_006729510.1

8. L-Lactate dehydrogenase (ubiquinone), EC 1.1.2.3
   L-lactate + Ubiquinone-8 → Pyruvate + Ubiquinol-8  (cytoplasm)
   Genes: LINAB1_RS0100970 or WP_006729607.1 or LINAB1_RS0100475 or WP_006729510.1

9. L-Lactate dehydrogenase (menaquinone), EC 1.1.2.3
   L-lactate + Menaquinone 8 → Menaquinol 8 + Pyruvate  (cytoplasm)
   Genes: WP_006729607.1 or LINAB1_RS0100475 or WP_006729510.1 or LINAB1_RS0100970